Lysine biosynthesis - Francisella sp. LA112445
KEGG pathway frl00300
Organism: Francisella sp. LA112445 (Prokaryotes > Bacteria > other Gammaproteobacteria > Francisella)
Projected from a reference pathway through KEGG orthologs, so not all of it need apply to this organism.
Class: Metabolism > Amino acid metabolism

Lysine biosynthesis, succinyl-DAP pathway, aspartate => lysine (module M00016, partly present):
1) L-Aspartate => 4-Phospho-L-aspartate. ATP + L-Aspartate <=> ADP + 4-Phospho-L-aspartate (R00480, EC 2.7.2.4). Catalysed by aspartate kinase: lysC (FIP56_01555), FIP56_09555; bifunctional aspartokinase / homoserine dehydrogenase 1: thrA (FIP56_08120).
2) 4-Phospho-L-aspartate => L-Aspartate 4-semialdehyde. L-Aspartate 4-semialdehyde + Orthophosphate + NADP+ <=> 4-Phospho-L-aspartate + NADPH + H+ (R02291, EC 1.2.1.11). Catalysed by aspartate-semialdehyde dehydrogenase: asd (FIP56_08125).
3) L-Aspartate 4-semialdehyde => (2S,4S)-4-Hydroxy-2,3,4,5-tetrahydrodipicolinate. L-Aspartate 4-semialdehyde + Pyruvate <=> (2S,4S)-4-Hydroxy-2,3,4,5-tetrahydrodipicolinate + H2O (R10147, EC 4.3.3.7). Catalysed by 4-hydroxy-tetrahydrodipicolinate synthase: FIP56_01565, dapA (FIP56_03115).
4) (2S,4S)-4-Hydroxy-2,3,4,5-tetrahydrodipicolinate => 2,3,4,5-Tetrahydrodipicolinate. 2,3,4,5-Tetrahydrodipicolinate + NAD+ + H2O <=> (2S,4S)-4-Hydroxy-2,3,4,5-tetrahydrodipicolinate + NADH + H+ (R04198, EC 1.17.1.8). Catalysed by 4-hydroxy-tetrahydrodipicolinate reductase: FIP56_01560. Alternatively: 2,3,4,5-Tetrahydrodipicolinate + NADP+ + H2O <=> (2S,4S)-4-Hydroxy-2,3,4,5-tetrahydrodipicolinate + NADPH + H+ (R04199, EC 1.17.1.8). Catalysed by 4-hydroxy-tetrahydrodipicolinate reductase: FIP56_01560.
5) 2,3,4,5-Tetrahydrodipicolinate => N-Succinyl-2-L-amino-6-oxoheptanedioate. Succinyl-CoA + 2,3,4,5-Tetrahydrodipicolinate + H2O <=> CoA + N-Succinyl-2-L-amino-6-oxoheptanedioate (R04365, EC 2.3.1.117). Catalysed by 2,3,4,5-tetrahydropyridine-2,6-dicarboxylate N-succinyltransferase: FIP56_01570.
6) N-Succinyl-2-L-amino-6-oxoheptanedioate <=> N-Succinyl-LL-2,6-diaminoheptanedioate. Reaction R04475. No gene is listed for this step.
7) N-Succinyl-LL-2,6-diaminoheptanedioate => LL-2,6-Diaminoheptanedioate. Reaction R02734. No gene is listed for this step.
8) LL-2,6-Diaminoheptanedioate <=> meso-2,6-Diaminoheptanedioate (R02735, EC 5.1.1.7). Catalysed by diaminopimelate epimerase: dapF (FIP56_07690).
9) meso-2,6-Diaminoheptanedioate => L-Lysine. meso-2,6-Diaminoheptanedioate <=> L-Lysine + CO2 (R00451, EC 4.1.1.20). Catalysed by diaminopimelate decarboxylase: FIP56_01575, lysA (FIP56_08685).

Further reactions:
* meso-2,6-Diaminoheptanedioate => UDP-N-acetylmuramoyl-L-alanyl-gamma-D-glutamyl-meso-2,6-diaminopimelate. ATP + UDP-N-acetylmuramoyl-L-alanyl-D-glutamate + meso-2,6-Diaminoheptanedioate <=> ADP + Orthophosphate + UDP-N-acetylmuramoyl-L-alanyl-gamma-D-glutamyl-meso-2,6-diaminopimelate (R02788, EC 6.3.2.13). Catalysed by UDP-N-acetylmuramoyl-L-alanyl-D-glutamate--2,6-diaminopimelate ligase: FIP56_08145.
* UDP-N-acetylmuramoyl-L-alanyl-gamma-D-glutamyl-meso-2,6-diaminopimelate => UDP-N-acetylmuramoyl-L-alanyl-D-glutamyl-6-carboxy-L-lysyl-D-alanyl-D-alanine. ATP + UDP-N-acetylmuramoyl-L-alanyl-gamma-D-glutamyl-meso-2,6-diaminopimelate + D-Alanyl-D-alanine <=> ADP + Orthophosphate + UDP-N-acetylmuramoyl-L-alanyl-D-glutamyl-6-carboxy-L-lysyl-D-alanyl-D-alanine (R04617, EC 6.3.2.10). Catalysed by UDP-N-acetylmuramoyl-tripeptide--D-alanyl-D-alanine ligase: murF (FIP56_08135).
* L-Homoserine <=> L-Aspartate 4-semialdehyde. L-Homoserine + NAD+ <=> L-Aspartate 4-semialdehyde + NADH + H+ (R01773, EC 1.1.1.3). Catalysed by bifunctional aspartokinase / homoserine dehydrogenase 1: thrA.
* L-Homoserine <=> L-Aspartate 4-semialdehyde. L-Homoserine + NADP+ <=> L-Aspartate 4-semialdehyde + NADPH + H+ (R01775, EC 1.1.1.3). Catalysed by bifunctional aspartokinase / homoserine dehydrogenase 1: thrA.
